Aromatic Compound degradation in an organism or community that the file does not name
Subsystem of R_torques (behzadk/ParaGEM), a genome-scale metabolic model of an organism or community that the file does not name. It holds 4 reactions.
The model file names no subsystems; reactions are grouped by the subsystem or pathway that their identifiers have in BiGG, VMH, KEGG or MetaCyc, so a group may be only a fragment of its pathway.

1. Benzoate CoA ligase, EC 6.2.1.25
   ATP + CoA + 4 H+ + Benzoate => AMP + Diphosphate + Benzoyl-CoA  (cytosol)

2. Benzoylsuccinyl-CoA thiolase
   CoA + 4 H+ + O-Succinylbenzoyl-CoA <=> Succinyl-CoA + Benzoyl-CoA  (cytosol)

3. 4-hydroxybenzoate--coenzyme A ligase, EC 6.2.1.27
   4-Hydroxybenzoate + ATP + CoA => AMP + Diphosphate + 4 hydroxybenoyl CoA  (cytosol)

4. 4-hydroxybenzoylCoA reducatse
   6 H+ + 4 hydroxybenoyl CoA + Ferredoxin (reduced form 4:2) => H2O + Benzoyl-CoA + Ferredoxin (oxidized form 4:2)  (cytosol)